One subsystem of 434924.5 (emmamglass/PATHGENN), a genome-scale metabolic model of Coxiella burnetii CbuK_Q154: 11 reactions and 12 genes.
The model file names no subsystems; reactions are grouped by the subsystem or pathway that their identifiers have in BiGG, VMH, KEGG or MetaCyc, so a group may be only a fragment of its pathway.
The model names genes by KEGG entries, such as cbc:CbuK_0710. These are probably homologs, not this organism's own genes.

- UDP-2,3-diacetamido-2,3-dideoxy-alpha-D-glucuronate <=> UDP-2,3-diacetamido-2,3-dideoxy-alpha-D-mannuronate in the cytosol. 2,3-diacetamido-2,3-dideoxy-alpha-D-glucuronate 2-epimerase (EC 5.1.3.23), encoded by cbc:CbuK_0710.
- UDP-N-acetyl-D-galactosamine + H2O + 2 NAD <=> UDP-N-acetyl-D-galactosaminuronic acid + 2 NADH + 3 H+ in the cytosol. rxn04703 (EC 1.1.1.-), encoded by cbu:CBU_0845.
- D-Glucosamine phosphate <=> D-Glucosamine1-phosphate in the cytosol. Phosphoglucosamine Mutase (EC 5.4.2.10), encoded by cbg:CbuG_0661.
- Acetyl-CoA + D-Glucosamine1-phosphate => CoA + H+ + N-Acetyl-D-glucosamine1-phosphate in the cytosol. Glucosamine-1-Phosphate N-Acetyltransferase (EC 2.3.1.157), encoded by cbc:CbuK_0055.
- N-Acetyl-D-glucosamine1-phosphate + UTP <=> PPi + UDP-N-acetylglucosamine in the cytosol. Udp-N-Acetylglucosamine Diphosphorylase (EC 2.7.7.23), encoded by cbc:CbuK_0055.
- UDP-N-acetylglucosamine + Phosphoenolpyruvate => UDP-N-acetylglucosamine enolpyruvate + Phosphate in the cytosol. Phosphoenolpyruvate:Udp-N-Acetyl-D-Glucosamine 1-Carboxyvinyl-Transferase (EC 2.5.1.7), encoded by cbu:CBU_0751 or mpli:E1742_16830.
- UDP-MurNAc + NADP <=> NADPH + H+ + UDP-N-acetylglucosamine enolpyruvate in the cytosol. UDP-N-acetylmuramate:NADP+ oxidoreductase (EC 1.1.1.158, 1.3.1.98), encoded by cbc:CbuK_1917.
- UDP-MurNAc + NAD <=> NADH + H+ + UDP-N-acetylglucosamine enolpyruvate in the cytosol. UDP-N-acetylmuramate:NADP+ oxidoreductase (EC 1.1.1.158, 1.3.1.98), encoded by cbc:CbuK_1917.
- UDP-L-Ara4FN + H+ + Undecaprenylphosphate <=> Undecaprenyl phosphate alpha-L-Ara4FN + UDP in the cytosol. Udp-4-Deoxy-4-Formamido-L-Arabinose:Undecaprenyl-Phosphate 4-Deoxy-4-Formamido-L-Arabinosyltransferase (EC 2.4.2.-, 2.7.8.30), encoded by gpi:GPICK_12615.
- UDP-L-Ara4O + L-Glutamate <=> UDP-L-Ara4N + 2-Oxoglutarate in the cytosol. rxn07474 (EC 2.6.1.87, 2.6.1.92), encoded by arg:QT11_C0001G0506 or aab:A4R43_33350.
- Chitobiose + H2O <=> 2 N-Acetyl-beta-D-glucosamine in the cytosol. chitobiose N-acetylglucosaminohydrolase (EC 3.2.1.52), encoded by gdj:Gdia_1396 or cbc:CbuK_0943.

Genes: cbc:CbuK_0710, cbu:CBU_0845, cbg:CbuG_0661, cbu:CBU_0751, mpli:E1742_16830, cbc:CbuK_1917, gpi:GPICK_12615, cbc:CbuK_0055, arg:QT11_C0001G0506, aab:A4R43_33350, gdj:Gdia_1396, cbc:CbuK_0943

Subsystem: Amino sugar and nucleotide sugar metabolism